# C5-Branched dibasic acid metabolism - Streptomyces sp. MOE7
KEGG pathway stro00660
Organism: Streptomyces sp. MOE7 (Prokaryotes > Bacteria > Actinomycetota > Streptomyces)
Genes are placed on KEGG's reference pathway by orthology. The organism may not use every step.
Class: Metabolism > Carbohydrate metabolism

[Isoleucine biosynthesis, pyruvate => 2-oxobutanoate (module M00535, partly present)]
Step 1: Pyruvate => (R)-2-Methylmalate. Reaction R07399. No gene is listed for this step.
Step 2: (R)-2-Methylmalate <=> 2-Methylmaleate. (R)-2-Methylmalate <=> 2-Methylmaleate + H2O (R03896, EC 4.2.1.35). Catalysed by 3-isopropylmalate/(R)-2-methylmalate dehydratase large subunit: STRMOE7_27280; 3-isopropylmalate/(R)-2-methylmalate dehydratase small subunit: STRMOE7_27285.
Step 3: 2-Methylmaleate <=> D-erythro-3-Methylmalate. 2-Methylmaleate + H2O <=> D-erythro-3-Methylmalate (R03898, EC 4.2.1.35). Catalysed by 3-isopropylmalate/(R)-2-methylmalate dehydratase large subunit: STRMOE7_27280; 3-isopropylmalate/(R)-2-methylmalate dehydratase small subunit: STRMOE7_27285.
Step 4: D-erythro-3-Methylmalate <=> 2-Oxobutanoate. 2-Oxobutanoate + CO2 + NADH + H+ <=> D-erythro-3-Methylmalate + NAD+ (R00994, EC 1.1.1.85). Catalysed by 3-isopropylmalate dehydrogenase: STRMOE7_27115.

[Further reactions]
- Pyruvate => (S)-2-Acetolactate. (S)-2-Acetolactate + CO2 <=> 2 Pyruvate (R00226, EC 2.2.1.6). Catalysed by acetolactate synthase I/II/III large subunit: STRMOE7_19170, STRMOE7_27060, STRMOE7_14410, STRMOE7_00485; acetolactate synthase I/III small subunit: STRMOE7_27065.
- L-threo-3-Methylaspartate <=> L-Glutamate (R00262, EC 5.4.99.1). Catalysed by methylaspartate mutase sigma subunit: STRMOE7_07560.
- Propanoyl-CoA + Glyoxylate <=> L-erythro-3-Methylmalyl-CoA (R00934, EC 4.1.3.24). Catalysed by malyl-CoA/(S)-citramalyl-CoA lyase: STRMOE7_00865.
- Itaconate <=> Itaconyl-CoA. ATP + Itaconate + CoA <=> ADP + Orthophosphate + Itaconyl-CoA (R02404, EC 6.2.1.5). Catalysed by succinyl-CoA synthetase alpha subunit: STRMOE7_23735; succinyl-CoA synthetase beta subunit: STRMOE7_23730.
- Itaconyl-CoA <=> Itaconate. Succinyl-CoA + Itaconate <=> Succinate + Itaconyl-CoA (R02407, EC 2.8.3.-). Catalysed by itaconate CoA-transferase: STRMOE7_03415.
- (3S)-Citramalyl-CoA <=> Pyruvate. (3S)-Citramalyl-CoA <=> Acetyl-CoA + Pyruvate (R00237, EC 4.1.3.25). Catalysed by malyl-CoA/(S)-citramalyl-CoA lyase: STRMOE7_00865.
- (S)-2-Methylmalate <=> (3S)-Citramalyl-CoA. Succinyl-CoA + (S)-2-Methylmalate <=> Succinate + (3S)-Citramalyl-CoA (R03154, EC 2.8.3.22). Catalysed by itaconate CoA-transferase: STRMOE7_03415.
